One subsystem of KBase model GCF_000219605.1, a genome-scale metabolic model of Stutzerimonas stutzeri: 3 reactions and 7 genes.
The model file names no subsystems; reactions are grouped by the subsystem or pathway that their identifiers have in BiGG, VMH, KEGG or MetaCyc, so a group may be only a fragment of its pathway.

- ATP + D-Tagatose 6-phosphate <-> ADP + H+ + D-Tagatose 1,6-biphosphate in the cytosol. ATP:D-tagatose-6-phosphate 1-phosphotransferase (EC 2.7.1.11, 2.7.1.144, 2.7.1.56), encoded by PSTAB_RS04475 and PSTAB_RS11470.
- UDP-glucose <-> UDP-galactose in the cytosol. UDPglucose 4-epimerase (EC 5.1.3.2), encoded by PSTAB_RS11980 and PSTAB_RS14560 and PSTAB_RS19090 and PSTAB_RS03560.
- UDP-galactose <-> UDP-D-galacto-1,4-furanose in the cytosol. UDP-D-galactopyranose furanomutase (EC 5.4.99.9), encoded by PSTAB_RS14550.

Subsystem: Galactose metabolism